AGORA2 Escherichia coli KTE48: Glycine, serine, alanine, and threonine metabolism
Organism: Escherichia coli KTE48
23 reactions and 39 genes.

- ammonioacetone + H2O + O2 -> Hydrogen peroxide + methylglyoxal + Ammonium in the cytosol. Aminoacetone:Oxygen Oxidoreductase (Deaminating) (Flavin-Containing) (EC 1.4.3.21, 1.4.3.4, 1.4.3.6), encoded by A1S5_RS11950.
- 3,4-Dihydroxypyridine + O-Acetyl-L-serine <-> 3-(3,4-Dihydroxypyridin-1-yl)-L-alanine + Acetate + 2 H+ in the cytosol. O3-Acetyl-L-serine acetate-lyase (adding 3,4-dihydroxypyridin-1-yl), encoded by WP_001034031.1 or A1S5_RS08585.
- L-aspartate + ATP -> 4-Phospho-L-aspartate + ADP in the cytosol. aspartate kinase, irreversible, encoded by 1182655.3.385.peg or 1182655.3.469.peg or 1182655.3.856.peg.
- L-Aspartate 4-semialdehyde + NADP+ + phosphate <-> 4-Phospho-L-aspartate + H+ + NADPH in the cytosol. aspartate-semialdehyde dehydrogenase (EC 1.2.1.11), encoded by 1182655.3.3352_2.peg or 1182655.3.4514_2.peg.
- Choline + NAD+ -> betaine aldehyde + H+ + NADH in the cytosol. choline dehydrogenase (EC 1.1.1.-, 1.1.1.1), encoded by A1S5_RS17610 or (A1S5_RS01060 or WP_001386983.1 or A1S5_RS19750 or A1S5_RS12790 or A1S5_RS11510 or A1S5_RS17515 or WP_000737339.1).
- betaine aldehyde + H2O + NAD+ -> glycine betaine + 2 H+ + NADH in the cytosol. betaine-aldehyde dehydrogenase (EC 1.2.1.8), encoded by A1S5_RS17605.
- betaine aldehyde + H2O + NADP+ -> glycine betaine + 2 H+ + NADPH in the cytosol. betaine-aldehyde dehydrogenase (EC 1.2.1.8), encoded by A1S5_RS17605.
- L-homoserine + NAD+ <-> L-Aspartate 4-semialdehyde + H+ + NADH in the cytosol. homoserine dehydrogenase (NADH) (EC 1.1.1.3), encoded by 1182655.3.385_1.peg or 1182655.3.856_1.peg.
- L-homoserine + NADP+ <-> L-Aspartate 4-semialdehyde + H+ + NADPH in the cytosol. homoserine dehydrogenase (NADPH) (EC 1.1.1.3), encoded by 1182655.3.385.peg or 1182655.3.856.peg.
- ATP + L-homoserine -> ADP + H+ + O-phosphonato-L-homoserine(2-) in the cytosol. homoserine kinase (EC 2.7.1.39), encoded by 1182655.3.857_6.peg.
- H2O + O-phosphonato-L-homoserine(2-) -> phosphate + L-threonine in the cytosol. Threonine Synthase (EC 4.2.3.1), encoded by 1182655.3.858.peg.
- L-threonine -> Acetaldehyde + Glycine in the cytosol. Threonine aldolase, encoded by 1182655.3.1784.peg.
- Glycine + H+ + Lipoylprotein -> S-Aminomethyldihydrolipoylprotein + CO2 in the cytosol. glycine-cleavage complex (EC 1.4.4.2), encoded by A1S5_RS04570.
- S-Aminomethyldihydrolipoylprotein + 5,6,7,8-Tetrahydrofolate -> Dihydrolipolprotein + 5,10-Methylenetetrahydrofolate + Ammonium in the cytosol. glycine cleavage complex (EC 2.1.2.10), encoded by (A1S5_RS04560 and A1S5_RS04565) or (WP_001028614.1 or A1S5_RS06490).
- Dihydrolipolprotein + NAD+ -> H+ + Lipoylprotein + NADH in the cytosol. glycine-cleavage complex (EC 1.8.1.4), encoded by A1S5_RS18610 or (A1S5_RS04565 and A1S5_RS04570) or (unknown gene and A1S5_RS04565 and unknown gene).
- L-serine + 5,6,7,8-Tetrahydrofolate <-> Glycine + H2O + 5,10-Methylenetetrahydrofolate in the cytosol. Glycine Hydroxymethyltransferase, Reversible (EC 2.1.2.1), encoded by 1182655.3.3566.peg.
- Acetyl-CoA + Glycine <-> L-2-amino-3-oxobutanoic acid + CoA in the cytosol. glycine C-acetyltransferase (EC 2.3.1.29), encoded by 1182655.3.4028_5.peg or 1182655.3.4719_4.peg.
- NAD+ + L-threonine -> L-2-amino-3-oxobutanoic acid + H+ + NADH in the cytosol. L-threonine dehydrogenase (EC 1.1.1.103), encoded by 1182655.3.4718.peg.
- L-threonine -> 2-Oxobutanoate + Ammonium in the cytosol. L-Threonine Deaminase (EC 4.3.1.19), encoded by 1182655.3.160_3.peg or 1182655.3.4209_2.peg.
- H2O + H+ + O-Carbamoyl-L-serine <-> CO2 + 2 Ammonium + Pyruvate in the cytosol. O-carbamoyl-L-serine ammonia-lyase (decarboxylating; pyruvate-forming), encoded by WP_000626410.1.
- 3-phosphonatooxypyruvate(3-) + L-glutamate -> 2-Oxoglutarate + O-Phospho-L-serine in the cytosol. Phosphoserine Transaminase (EC 2.6.1.52), encoded by 1182655.3.1823_2.peg.
- H2O + O-Phospho-L-serine -> phosphate + L-serine in the cytosol. Phosphoserine Phosphatase (L-Serine) (EC 3.1.3.3), encoded by 1182655.3.840_4.peg.
- D-serine -> Ammonium + Pyruvate in the cytosol. d_Serine deaminase (EC 4.3.1.18), encoded by WP_000426427.1 or A1S5_RS07110.

Genes: A1S5_RS11950, WP_001034031.1, A1S5_RS08585, 1182655.3.3352_2.peg, 1182655.3.4514_2.peg, 1182655.3.385.peg, 1182655.3.469.peg, 1182655.3.856.peg, A1S5_RS17605, A1S5_RS17610, A1S5_RS01060, WP_001386983.1, A1S5_RS19750, A1S5_RS12790, A1S5_RS11510, A1S5_RS17515, WP_000737339.1, A1S5_RS04570, A1S5_RS04560, A1S5_RS04565, WP_001028614.1, A1S5_RS06490, A1S5_RS18610, 1182655.3.3566.peg, 1182655.3.4028_5.peg, 1182655.3.4719_4.peg, 1182655.3.385_1.peg, 1182655.3.856_1.peg, 1182655.3.857_6.peg, WP_000626410.1, 1182655.3.1823_2.peg, 1182655.3.840_4.peg, WP_000426427.1, A1S5_RS07110, 1182655.3.1784.peg, 1182655.3.4718.peg, 1182655.3.160_3.peg, 1182655.3.4209_2.peg, 1182655.3.858.peg